One subsystem of GCA_013009555.1 (dienerlab/2026_strain_course), a genome-scale metabolic model of an organism or community that the file does not name: 3 reactions and 2 genes.

1. Fe2+:NAD+ oxidoreductase, EC 1.16.1.7
   NADH + 2 fe3 -> H+ + NAD + 2 Fe2+  (cytosol)

2. Superoxide:superoxide oxidoreductase, EC 1.15.1.1
   2 H+ + 2 O2- -> O2 + H2O2  (cytosol)
   Genes: CP046176_1_2504

3. L-methionine:2-oxo-acid aminotransferase, EC 2.6.1.88
   L-Methionine + 2-Oxo acid <-> H+ + 4-methylthio 2-oxobutyrate + L-Amino acid  (cytosol)
   Genes: CP046176_1_803

Subsystem: ethylene biosynthesis III (microbes)